Glycine, serine and threonine metabolism in Zea mays
Subsystem of Zea_mays_SEED_model (pascalschlaepferprivate/fba_model_tests), a genome-scale metabolic model of Zea mays. It holds 24 reactions and 34 genes.
The model file names no subsystems; reactions are grouped by the subsystem or pathway that their identifiers have in BiGG, VMH, KEGG or MetaCyc, so a group may be only a fragment of its pathway.

1. Glycine:2-oxoglutarate aminotransferase, EC 2.6.1.4, 2.6.1.44
   2-Oxoglutarate + Glycine <=> L-Glutamate + Glyoxalate  (stroma_0)
   Genes: (GRMZM5G840582 or GRMZM2G120563) or (LOC100274974 [GRMZM2G127350] or GRMZM2G120563 or LOC103645133 [GRMZM2G359559] or GRMZM2G119511 or GRMZM5G840582 or LOC100384690 [GRMZM2G107739] or LOC103645124 [GRMZM2G050481] or LOC103631778 [GRMZM2G124353] or LOC100279249 [GRMZM2G030571])

2. 3-Phosphoserine:2-oxoglutarate aminotransferase, EC 2.6.1.52
   2-Oxoglutarate + phosphoserine <=> L-Glutamate + 3-Phosphonooxypyruvate  (stroma_0)
   Genes: LOC100284817 [GRMZM2G300801]

3. 3-Phospho-D-glycerate:NAD+ 2-oxidoreductase, EC 1.1.1.95
   NAD + 3-Phosphoglycerate <=> NADH + H+ + 3-Phosphonooxypyruvate  (stroma_0)
   Genes: unknown gene

4. Glycine:2-oxoglutarate aminotransferase, EC 2.6.1.4, 2.6.1.44
   2-Oxoglutarate + Glycine <=> L-Glutamate + Glyoxalate  (mitochondria_0)
   Genes: LOC100279249 [GRMZM2G030571] or LOC103631778 [GRMZM2G124353] or LOC103645124 [GRMZM2G050481] or LOC100384690 [GRMZM2G107739] or GRMZM5G840582 or LOC103645133 [GRMZM2G359559] or GRMZM2G120563 or LOC100274974 [GRMZM2G127350] or GRMZM2G119511

5. ATP:L-aspartate 4-phosphotransferase, EC 2.7.2.4
   ATP + L-Aspartate <=> ADP + 4-Phospho-L-aspartate  (stroma_0)
   Genes: LOC100192082 [GRMZM5G823318] or LOC103644325 [GRMZM2G024686] or LOC542708 [GRMZM2G104546] or LOC100279553 [GRMZM2G300862] or LOC100280067 [GRMZM2G136712] or LOC100136881 [GRMZM2G052935]

6. L-Aspartate-4-semialdehyde:NADP+ oxidoreductase (phosphorylating), EC 1.2.1.11
   NADP + Phosphate + L-Aspartate4-semialdehyde <=> NADPH + H+ + 4-Phospho-L-aspartate  (stroma_0)
   Genes: LOC100191334 [GRMZM2G076885]

7. O phospho L serine phosphohydrolase d0, EC 3.1.3.3
   H2O + phosphoserine <=> Phosphate + L-Serine  (stroma_0)
   Genes: LOC100285190 [GRMZM2G165383]

8. 5,10-Methylenetetrahydrofolate:glycine hydroxymethyltransferase, EC 2.1.2.1
   H2O + Glycine + 5-10-Methylenetetrahydrofolate <=> L-Serine + Tetrahydrofolate  (stroma_0)
   Genes: LOC100381786 [GRMZM2G039238] or LOC100191532 [GRMZM2G452630] or LOC100192461 [GRMZM2G078143]

9. L threonine acetaldehyde lyase glycine forming, EC 4.1.2.5
   L-Threonine <=> Glycine + Acetaldehyde  (cytosol_0)
   Genes: (LOC100272842 [GRMZM2G147256] or LOC100282861 [GRMZM2G043887]) or (LOC100282861 [GRMZM2G043887] or LOC100272842 [GRMZM2G147256])

10. 5,10-Methylenetetrahydrofolate:glycine hydroxymethyltransferase, EC 2.1.2.1
   H2O + Glycine + 5-10-Methylenetetrahydrofolate <=> L-Serine + Tetrahydrofolate  (cytosol_0)
   Genes: LOC100191532 [GRMZM2G452630] or LOC100381786 [GRMZM2G039238] or LOC100192461 [GRMZM2G078143]

11. serine racemase, EC 5.1.1.10, 5.1.1.18
   L-Serine <=> D-Serine  (cytosol_0)
   Genes: LOC100216615 [GRMZM2G171556]

12. D-serine ammonia-lyase, EC 4.3.1.18
   D-Serine => NH3 + Pyruvate  (cytosol_0)
   Genes: LOC100216615 [GRMZM2G171556]

13. 5,10-Methylenetetrahydrofolate:glycine hydroxymethyltransferase, EC 2.1.2.1
   H2O + Glycine + 5-10-Methylenetetrahydrofolate <=> L-Serine + Tetrahydrofolate  (mitochondria_0)
   Genes: LOC100381786 [GRMZM2G039238] or LOC100191532 [GRMZM2G452630] or LOC100192461 [GRMZM2G078143]

14. D Glycerate NAD plus 2 oxidoreductase d0, EC 1.1.1.26, 1.1.1.29, 1.1.1.81
   NAD + Glycerate <=> NADH + H+ + Hydroxypyruvate  (stroma_0)
   Genes: LOC100193709 [GRMZM2G074282]

15. D Glycerate NAD plus 2 oxidoreductase x0, EC 1.1.1.26, 1.1.1.29, 1.1.1.81
   NAD + Glycerate <=> NADH + H+ + Hydroxypyruvate  (peroxisome_0)
   Genes: LOC100193709 [GRMZM2G074282]

16. L-Serine:glyoxylate aminotransferase, EC 2.6.1.45
   Glyoxalate + L-Serine <=> Glycine + Hydroxypyruvate  (peroxisome_0)
   Genes: GRMZM2G119511 or LOC103645133 [GRMZM2G359559] or LOC103645124 [GRMZM2G050481]

17. Glycine:2-oxoglutarate aminotransferase, EC 2.6.1.4, 2.6.1.44
   2-Oxoglutarate + Glycine <=> L-Glutamate + Glyoxalate  (peroxisome_0)
   Genes: (GRMZM2G120563 or GRMZM5G840582) or (GRMZM2G120563 or LOC103645133 [GRMZM2G359559] or LOC100274974 [GRMZM2G127350] or GRMZM2G119511 or LOC100279249 [GRMZM2G030571] or GRMZM5G840582 or LOC100384690 [GRMZM2G107739] or LOC103645124 [GRMZM2G050481] or LOC103631778 [GRMZM2G124353])

18. ATP:(R)-glycerate 3-phosphotransferase, EC 2.7.1.31
   ATP + Glycerate => ADP + H+ + 3-Phosphoglycerate  (stroma_0)
   Genes: LOC100274052 [GRMZM2G018786] or GRMZM2G054663

19. L-Homoserine:NAD+ oxidoreductase, EC 1.1.1.3
   NAD + L-Homoserine <=> NADH + H+ + L-Aspartate4-semialdehyde  (stroma_0)
   Genes: LOC542708 [GRMZM2G104546] or LOC100280067 [GRMZM2G136712]

20. L-Homoserine:NADP+ oxidoreductase, EC 1.1.1.3
   NADP + L-Homoserine <=> NADPH + H+ + L-Aspartate4-semialdehyde  (stroma_0)
   Genes: LOC542708 [GRMZM2G104546] or LOC100280067 [GRMZM2G136712]

21. L-Aspartate-4-semialdehyde:NADP+ oxidoreductase (phosphorylating), EC 1.2.1.11
   NADP + Phosphate + L-Aspartate4-semialdehyde <=> NADPH + H+ + 4-Phospho-L-aspartate  (cytosol_0)
   Genes: LOC100191334 [GRMZM2G076885]

22. homoserine kinase d0, EC 2.7.1.39
   ATP + L-Homoserine => ADP + H+ + O-Phospho-L-homoserine  (stroma_0)
   Genes: LOC100216919 [GRMZM2G048497]

23. O phospho L homoserine phosphate lyase adding waterL threonine forming d0, EC 4.2.3.1, 4.2.99.2
   H2O + O-Phospho-L-homoserine <=> Phosphate + L-Threonine  (stroma_0)
   Genes: AC234575.1_FG003 or LOC103646801 [GRMZM2G120833] or LOC103630689 [GRMZM2G179797] or LOC100283397 [GRMZM2G050570]

24. L threonine ammonia lyase 2 oxobutanoate forming d0, EC 4.3.1.19
   L-Threonine => NH3 + 2-Oxobutyrate  (stroma_0)
   Genes: LOC103643901 [GRMZM2G155323] or LOC103625947 [GRMZM2G569855]